Purine catabolism in Escherichia coli TW14301
Subsystem of AGORA2 Escherichia coli TW14301, a genome-scale metabolic model of Escherichia coli TW14301, version 2.01. It holds 12 reactions and 14 genes.

1. 5aizc decarboxylase (5AIZCDC), EC 4.1.1.21
   5-amino-1-(5-phospho-D-ribosyl)imidazole-4-carboxylate + proton -> 5-amino-1-(5-phospho-D-ribosyl)imidazole + Carbon dioxide  (cytosol)
   Genes: (ECTW14301_RS21390 and ECTW14301_RS21385) or ECTW14301_RS21390 or ECTW14301_RS21385

2. Adenosine Deaminase (ADA), EC 3.5.4.4
   Adenosine + Water + proton -> Inosine + Ammonium  (cytosol)
   Genes: ECTW14301_RS14395

3. Purine-Nucleoside Phosphorylase (Inosine) (PUNP5), EC 2.4.2.1, 2.4.2.15
   Inosine + hydrogenphosphate <-> Hypoxanthine + alpha-D-Ribose 1-phosphate  (cytosol)
   Genes: ECTW14301_RS00200

4. Purine-Nucleoside Phosphorylase (Deoxyinosine) (PUNP6), EC 2.4.2.1, 2.4.2.4
   Deoxyinosine + hydrogenphosphate <-> 2-Deoxy-D-ribose 1-phosphate + Hypoxanthine  (cytosol)
   Genes: ECTW14301_RS00200

5. Purine-Nucleoside Phosphorylase (Deoxyadenosine) (PUNP2), EC 2.4.2.1
   2-deoxyadenosine + hydrogenphosphate <-> 2-Deoxy-D-ribose 1-phosphate + Adenine  (cytosol)
   Genes: ECTW14301_RS00200

6. Purine-Nucleoside Phosphorylase (Deoxyguanosine) (PUNP4), EC 2.4.2.1, 2.4.2.4
   Deoxyguanosine + hydrogenphosphate <-> 2-Deoxy-D-ribose 1-phosphate + Guanine  (cytosol)
   Genes: ECTW14301_RS00200

7. Guanine Deaminase (GUAD), EC 3.5.4.3
   Guanine + Water + proton -> Ammonium + Xanthine  (cytosol)
   Genes: ECTW14301_RS07715

8. Xanthine phosphoribosyltransferase, reversible (XPPTr), EC 2.4.2.22, 2.4.2.8
   Diphosphate + Xanthosine 5-phosphate <-> 5-Phospho-alpha-D-ribose 1-diphosphate + Xanthine  (cytosol)
   Genes: ECTW14301_RS23490 or ECTW14301_RS22835

9. Xanthine:NAD+ Oxidoreductase (r0502), EC 1.17.1.4
   Water + Nicotinamide adenine dinucleotide + Xanthine -> proton + Nicotinamide adenine dinucleotide - reduced + Urate  (cytosol)
   Genes: ECTW14301_RS22630 or (ECTW14301_RS07785 and ECTW14301_RS07780 and ECTW14301_RS07775)

10. Purine-Nucleoside Phosphorylase (Guanosine) (PUNP3), EC 2.4.2.1, 2.4.2.15
   Guanosine + hydrogenphosphate <-> Guanine + alpha-D-Ribose 1-phosphate  (cytosol)
   Genes: ECTW14301_RS00200

11. adenosine hydrolase (ADNUC), EC 3.2.2.8
   Adenosine + Water -> Adenine + D-ribose  (cytosol)
   Genes: ECTW14301_RS11035 or ECTW14301_RS23950

12. 5-Nucleotidase (IMP) (NTD11), EC 3.1.3.5, 3.1.3.99
   Water + IMP -> Inosine + hydrogenphosphate  (cytosol)
   Genes: ECTW14301_RS21605

Genes: ECTW14301_RS21390, ECTW14301_RS21385, ECTW14301_RS14395, ECTW14301_RS11035, ECTW14301_RS23950, ECTW14301_RS07715, ECTW14301_RS21605, ECTW14301_RS00200, ECTW14301_RS23490, ECTW14301_RS22835, ECTW14301_RS22630, ECTW14301_RS07785, ECTW14301_RS07780, ECTW14301_RS07775